Reactions with no subsystem in Limosilactobacillus reuteri (part 2 of 2)
Subsystem of Lactobacillus reuteri strain 105k (Tjmoutinho/Lactobacillus), a genome-scale metabolic model of Limosilactobacillus reuteri. It holds 271 reactions and 203 genes.

reaction | equation | compartment | EC | gene rule | PMID
rxn05437_c: 12-methyl-trans-tetra-dec-2-enoyl-ACP:NAD+ oxidoreductase (A-specific) | NADH + H+ + 12-methyl-trans-tetra-dec-2-enoyl-ACP -> NAD + 12-methyl-tetra-decanoyl-ACP | cytosol | 1.3.1.0 | 1598_._338_._peg_._1015 or 1598_._338_._peg_._1016 | -
rxn05379_c: 12-methyl-tetra-decanoyl-ACP:malonyl-[acyl-carrier-protein] C-acyltransferase (decarboxylating) | Malonyl-acyl-carrierprotein- + 12-methyl-tetra-decanoyl-ACP -> CO2 + ACP + 14-methyl-3-oxo-hexa-decanoyl-ACP | cytosol | 2.3.1.0 | 1598_._338_._peg_._1005 or 1598_._338_._peg_._1006 | -
rxn05380_c: 14-methyl-3-oxo-hexa-decanoyl-ACP:NADP+ oxidoreductase | NADPH + H+ + 14-methyl-3-oxo-hexa-decanoyl-ACP -> NADP + 14-methyl-3-hydroxy-hexa-decanoyl-ACP | cytosol | 1.1.1.0 | - | -
rxn05381_c: 14-methyl-3-hydroxy-hexa-decanoyl-ACP hydro-lyase | 14-methyl-3-hydroxy-hexa-decanoyl-ACP -> H2O + 14-methyl-trans-hexa-dec-2-enoyl-ACP | cytosol | 4.2.1.0 | - | -
rxn05438_c: 14-methyl-trans-hexa-dec-2-enoyl-ACP:NAD+ oxidoreductase (A-specific) | NADH + H+ + 14-methyl-trans-hexa-dec-2-enoyl-ACP -> NAD + 14-methyl-hexa-decanoyl-ACP | cytosol | 1.3.1.0 | 1598_._338_._peg_._1015 or 1598_._338_._peg_._1016 | -
rxn05452_c: 14-methyl-hexa-decanoyl-ACP:[acyl-carrier-protein] transferase | CoA + 2 H+ + 14-methyl-hexa-decanoyl-ACP -> fa12coa + ACP | cytosol | 2.3.1.0 | - | -
rxn05385_c: 5-methyl-3-oxo-hexanoyl-ACP:NADP+ oxidoreductase | NADPH + H+ + 5-methyl-3-oxo-hexanoyl-ACP -> NADP + 5-methyl-3-hydroxy-hexanoyl-ACP | cytosol | 1.1.1.0 | - | -
rxn05386_c: 5-methyl-3-hydroxy-hexanoyl-ACP hydro-lyase | 5-methyl-3-hydroxy-hexanoyl-ACP -> H2O + 5-methyl-trans-hex-2-enoyl-ACP | cytosol | 4.2.1.0 | - | -
rxn05439_c: 5-methyl-trans-hex-2-enoyl-ACP:NAD+ oxidoreductase (A-specific) | NADH + H+ + 5-methyl-trans-hex-2-enoyl-ACP -> NAD + 5-methyl-hexanoyl-ACP | cytosol | 1.3.1.0 | 1598_._338_._peg_._1015 or 1598_._338_._peg_._1016 | -
rxn05388_c: 5-methyl-hexanoyl-ACP:malonyl-[acyl-carrier-protein] C-acyltransferase (decarboxylating) | Malonyl-acyl-carrierprotein- + 5-methyl-hexanoyl-ACP -> CO2 + ACP + 7-methyl-3-oxo-octanoyl-ACP | cytosol | 2.3.1.0 | 1598_._338_._peg_._1005 or 1598_._338_._peg_._1006 | -
rxn05389_c: 7-methyl-3-oxo-octanoyl-ACP:NADP+ oxidoreductase | NADPH + H+ + 7-methyl-3-oxo-octanoyl-ACP -> NADP + 7-methyl-3-hydroxy-octanoyl-ACP | cytosol | 1.1.1.0 | - | -
rxn05390_c: 7-methyl-3-hydroxy-octanoyl-ACP hydro-lyase | 7-methyl-3-hydroxy-octanoyl-ACP -> H2O + 7-methyl-trans-oct-2-enoyl-ACP | cytosol | 4.2.1.0 | - | -
rxn05440_c: 7-methyl-trans-oct-2-enoyl-ACP:NAD+ oxidoreductase (A-specific) | NADH + H+ + 7-methyl-trans-oct-2-enoyl-ACP -> NAD + 7-methyl-octanoyl-ACP | cytosol | 1.3.1.0 | 1598_._338_._peg_._1015 or 1598_._338_._peg_._1016 | -
rxn05393_c: 9-methyl-3-oxo-decanoyl-ACP:NADP+ oxidoreductase | NADPH + H+ + 9-methyl-3-oxo-decanoyl-ACP -> NADP + 9-methyl-3-hydroxy-decanoyl-ACP | cytosol | 1.1.1.0 | - | -
rxn05394_c: 9-methyl-3-hydroxy-decanoyl-ACP hydro-lyase | 9-methyl-3-hydroxy-decanoyl-ACP -> H2O + 9-methyl-trans-dec-2-enoyl-ACP | cytosol | 4.2.1.0 | - | -
rxn05441_c: 9-methyl-trans-dec-2-enoyl-ACP:NAD+ oxidoreductase (A-specific) | NADH + H+ + 9-methyl-trans-dec-2-enoyl-ACP -> NAD + 9-methyl-decanoyl-ACP | cytosol | 1.3.1.0 | 1598_._338_._peg_._1015 or 1598_._338_._peg_._1016 | -
rxn05396_c: 9-methyl-decanoyl-ACP:malonyl-[acyl-carrier-protein] C-acyltransferase (decarboxylating) | Malonyl-acyl-carrierprotein- + 9-methyl-decanoyl-ACP -> CO2 + ACP + 11-methyl-3-oxo-dodecanoyl-ACP | cytosol | 2.3.1.0 | 1598_._338_._peg_._1005 or 1598_._338_._peg_._1006 | -
rxn05397_c: 11-methyl-3-oxo-dodecanoyl-ACP:NADP+ oxidoreductase | NADPH + H+ + 11-methyl-3-oxo-dodecanoyl-ACP -> NADP + 11-methyl-3-hydroxy-dodecanoyl-ACP | cytosol | 1.1.1.0 | - | -
rxn05398_c: 11-methyl-3-hydroxy-dodecanoyl-ACP hydro-lyase | 11-methyl-3-hydroxy-dodecanoyl-ACP -> H2O + 11-methyl-trans-dodec-2-enoyl-ACP | cytosol | 4.2.1.0 | - | -
rxn05442_c: 11-methyl-trans-dodec-2-enoyl-ACP:NAD+ oxidoreductase (A-specific) | NADH + H+ + 11-methyl-trans-dodec-2-enoyl-ACP -> NAD + 11-methyl-dodecanoyl-ACP | cytosol | 1.3.1.0 | 1598_._338_._peg_._1015 or 1598_._338_._peg_._1016 | -
rxn05400_c: 11-methyl-dodecanoyl-ACP:malonyl-[acyl-carrier-protein] C-acyltransferase (decarboxylating) | Malonyl-acyl-carrierprotein- + 11-methyl-dodecanoyl-ACP -> CO2 + ACP + 13-methyl-3-oxo-tetra-decanoyl-ACP | cytosol | 2.3.1.0 | 1598_._338_._peg_._1005 or 1598_._338_._peg_._1006 | -
rxn05401_c: 13-methyl-3-oxo-tetra-decanoyl-ACP:NADP+ oxidoreductase | NADPH + H+ + 13-methyl-3-oxo-tetra-decanoyl-ACP -> NADP + 13-methyl-3-hydroxy-tetra-decanoyl-ACP | cytosol | 1.1.1.0 | - | -
rxn05402_c: 13-methyl-3-hydroxy-tetra-decanoyl-ACP hydro-lyase | 13-methyl-3-hydroxy-tetra-decanoyl-ACP -> H2O + 13-methyl-trans-tetra-dec-2-enoyl-ACP | cytosol | 4.2.1.0 | - | -
rxn05443_c: 13-methyl-trans-tetra-dec-2-enoyl-ACP:NAD+ oxidoreductase (A-specific) | NADH + H+ + 13-methyl-trans-tetra-dec-2-enoyl-ACP -> NAD + 13-methyl-tetra-decanoyl-ACP | cytosol | 1.3.1.0 | 1598_._338_._peg_._1015 or 1598_._338_._peg_._1016 | -
rxn05404_c: 13-methyl-tetra-decanoyl-ACP:malonyl-[acyl-carrier-protein] C-acyltransferase (decarboxylating) | Malonyl-acyl-carrierprotein- + 13-methyl-tetra-decanoyl-ACP -> CO2 + ACP + 15-methyl-3-oxo-hexa-decanoyl-ACP | cytosol | 2.3.1.0 | 1598_._338_._peg_._1005 or 1598_._338_._peg_._1006 | -
rxn05405_c: 15-methyl-3-oxo-hexa-decanoyl-ACP:NADP+ oxidoreductase | NADPH + H+ + 15-methyl-3-oxo-hexa-decanoyl-ACP -> NADP + 15-methyl-3-hydroxy-hexa-decanoyl-ACP | cytosol | 1.1.1.0 | - | -
rxn05406_c: 15-methyl-3-hydroxy-hexa-decanoyl-ACP hydro-lyase | 15-methyl-3-hydroxy-hexa-decanoyl-ACP -> H2O + 15-methyl-trans-hexa-dec-2-enoyl-ACP | cytosol | 4.2.1.0 | - | -
rxn05444_c: 15-methyl-trans-hexa-dec-2-enoyl-ACP:NAD+ oxidoreductase (A-specific) | NADH + H+ + 15-methyl-trans-hexa-dec-2-enoyl-ACP -> NAD + 15-methyl-hexa-decanoyl-ACP | cytosol | 1.3.1.0 | 1598_._338_._peg_._1015 or 1598_._338_._peg_._1016 | -
rxn05454_c: 15-methyl-hexa-decanoyl-ACP:[acyl-carrier-protein] transferase | CoA + 2 H+ + 15-methyl-hexa-decanoyl-ACP -> fa11coa + ACP | cytosol | 2.3.1.0 | - | -
rxn05413_c: 4-methyl-pentanoyl-ACP:malonyl-[acyl-carrier-protein] C-acyltransferase (decarboxylating) | Malonyl-acyl-carrierprotein- + 4-methyl-pentanoyl-ACP -> CO2 + ACP + 6-methyl-3-oxo-heptanoyl-ACP | cytosol | 2.3.1.0 | 1598_._338_._peg_._1005 or 1598_._338_._peg_._1006 | -
rxn05417_c: 6-methyl-heptanoyl-ACP:malonyl-[acyl-carrier-protein] C-acyltransferase (decarboxylating) | Malonyl-acyl-carrierprotein- + 6-methyl-heptanoyl-ACP -> CO2 + ACP + 8-methyl-3-oxo-nonanoyl-ACP | cytosol | 2.3.1.0 | 1598_._338_._peg_._1005 or 1598_._338_._peg_._1006 | -
rxn05429_c: 12-methyl-tridecanoyl-ACP:malonyl-[acyl-carrier-protein] C-acyltransferase (decarboxylating) | Malonyl-acyl-carrierprotein- + 12-methyl-tridecanoyl-ACP -> CO2 + ACP + 14-methyl-3-oxo-pentadecanoyl-ACP | cytosol | 2.3.1.0 | 1598_._338_._peg_._1005 or 1598_._338_._peg_._1006 | -
rxn05409_c: 2-methylpropionyl-ACP:malonyl-[acyl-carrier-protein] C-acyltransferase (decarboxylating) | Malonyl-acyl-carrierprotein- + isobutyryl-ACP -> CO2 + ACP + 4-methyl-3-oxo-pentanoyl-ACP | cytosol | 2.3.1.0 | 1598_._338_._peg_._1005 or 1598_._338_._peg_._1006 | -
rxn05460_c: 3-Oxooctodecanoyl-ACP:malonyl-[acyl-carrier-protein] C-acyltransferase (decarboxylating) | hexadecanoyl-acp + Malonyl-acyl-carrierprotein- -> CO2 + ACP + 3-Oxooctodecanoyl-ACP | cytosol | 2.3.1.0 | 1598_._338_._peg_._1005 or 1598_._338_._peg_._1006 | -
rxn05421_c: 8-methyl-nonanoyl-ACP:malonyl-[acyl-carrier-protein] C-acyltransferase (decarboxylating) | Malonyl-acyl-carrierprotein- + 8-methyl-nonanoyl-ACP -> CO2 + ACP + 10-methyl-3-oxo-undecanoyl-ACP | cytosol | 2.3.1.0 | 1598_._338_._peg_._1005 or 1598_._338_._peg_._1006 | -
rxn05446_c: 6-methyl-trans-hept-2-enoyl-ACP:NAD+ oxidoreductase (A-specific) | NADH + H+ + 6-methyl-trans-hept-2-enoyl-ACP -> NAD + 6-methyl-heptanoyl-ACP | cytosol | 1.3.1.0 | 1598_._338_._peg_._1015 or 1598_._338_._peg_._1016 | -
rxn09562_c: guanylate kinase (GMP:dATP) | H+ + dATP + GMP <-> GDP + dADP | cytosol | - | 1598_._338_._peg_._1323 or 1598_._338_._peg_._690 | -
rxn03282_c: rxn03282 | NAD + 5beta-Cholestane-3alpha,7alpha,26-triol <-> NADH + H+ + 3alpha,7alpha-Dihydroxy-5beta-cholestan-26-al | cytosol | 1.1.1.1 | 1598_._338_._peg_._1224 or 1598_._338_._peg_._1680 or 1598_._338_._peg_._1910 or 1598_._338_._peg_._451 | -
rxn01259_c: Isomaltose 6-alpha-D-glucanohydrolase | H2O + Brachiose -> 2 D-Glucose | cytosol | 3.2.1.10 | 1598_._338_._peg_._1056 | -
rxn13784_c: RNA transcription | -> RNA transcription | cytosol | - | 1598_._338_._peg_._1127 and 1598_._338_._peg_._1128 and 1598_._338_._peg_._1149 and 1598_._338_._peg_._1306 and 1598_._338_._peg_._1638 and 1598_._338_._peg_._361 and 1598_._338_._peg_._446 and 1598_._338_._peg_._447 and 1598_._338_._peg_._533 | -
rxn02936_c: 3-Phospho-D-erythronate hydro-lyase | 3-Phospho-D-erythronate <-> H2O + Phosphoenol-4-deoxy-3-tetrulosonate | cytosol | 4.2.1.11 | 1598_._338_._peg_._1090 or 1598_._338_._peg_._1789 or 1598_._338_._peg_._2203 | -
rxn02584_c: N-Methylhexanamide amidohydrolase | H2O + N-Methylhexanamide <-> Methanamine + Hexanoate | cytosol | 3.5.1.39 | 1598_._338_._peg_._139 | -
rxn02379_c: alpha-D-Hexose 1-phosphate 1,6-phosphomutase | alpha-D-Hexose 1-phosphate <-> alpha-D-Hexose 6-phosphate | cytosol | 5.4.2.2 | 1598_._338_._peg_._1080 | -
rxn01133_c: Acetyl-CoA:maltose O-acetyltransferase | Acetyl-CoA + Maltose -> CoA + Acetyl-maltose | cytosol | 2.3.1.79 | 1598_._338_._peg_._179 | -
rxn10321_c: isotetradecanoyl-lipoteichoic acid synthesis (n=24), unlinked, D-alanine substituted | 24 ATP + 24 D-Alanine + Isotetradecanoyllipoteichoic acid (n=24), linked, unsubstituted -> 24 PPi + 24 AMP + 48 H+ + Isotetradecanoyllipoteichoic acid (n=24), linked, D-alanine substituted | cytosol | - | 1598_._338_._peg_._1758 | -
rxn12643_c: aminopeptidase | H2O + Ala-Leu -> L-Alanine + L-Leucine | cytosol | 3.4.13.18 | 1598_._338_._peg_._1541 or 1598_._338_._peg_._1335 | -
rxn05872_c: Secondary_alcohol:NAD+ oxidoreductase | NAD + Secondary alcohol <-> NADH + H+ + Ketone | cytosol | 1.1.1.1 | 1598_._338_._peg_._1224 or 1598_._338_._peg_._1680 or 1598_._338_._peg_._1910 or 1598_._338_._peg_._451 | -
rxn10299_c: myristoyl-lipoteichoic acid synthesis (n=24), linked, glucose substituted | 24 UDP-glucose + Myristoyllipoteichoic acid (n=24), linked, unsubstituted <-> 24 UDP + Myristoyllipoteichoic acid (n=24), linked, glucose substituted | cytosol | 2.4.1.52 | 1598_._338_._peg_._1058 or 1598_._338_._peg_._1059 | -
rxn13782_c: Protein biosynthesis | -> Protein biosynthesis | cytosol | - | (1598_._338_._peg_._1651 or 1598_._338_._peg_._1964) and (1598_._338_._peg_._2 or 1598_._338_._peg_._2089) and 1598_._338_._peg_._1000 and 1598_._338_._peg_._1137 and 1598_._338_._peg_._1139 and 1598_._338_._peg_._1141 and 1598_._338_._peg_._1148 and 1598_._338_._peg_._1211 and 1598_._338_._peg_._1216 and 1598_._338_._peg_._128 and 1598_._338_._peg_._1296 and 1598_._338_._peg_._1301 and 1598_._338_._peg_._1312 and 1598_._338_._peg_._1319 and 1598_._338_._peg_._1337 and 1598_._338_._peg_._1339 and 1598_._338_._peg_._1449 and 1598_._338_._peg_._1476 and 1598_._338_._peg_._157 and 1598_._338_._peg_._161 and 1598_._338_._peg_._1621 and 1598_._338_._peg_._1622 and 1598_._338_._peg_._1623 and 1598_._338_._peg_._1631 and 1598_._338_._peg_._1632 and 1598_._338_._peg_._1637 and 1598_._338_._peg_._1639 and 1598_._338_._peg_._1640 and 1598_._338_._peg_._1641 and 1598_._338_._peg_._1645 and 1598_._338_._peg_._1646 and 1598_._338_._peg_._1647 and 1598_._338_._peg_._1648 and 1598_._338_._peg_._1649 and 1598_._338_._peg_._1650 and 1598_._338_._peg_._1652 and 1598_._338_._peg_._1653 and 1598_._338_._peg_._1654 and 1598_._338_._peg_._1655 and 1598_._338_._peg_._1656 and 1598_._338_._peg_._1657 and 1598_._338_._peg_._1658 and 1598_._338_._peg_._1659 and 1598_._338_._peg_._1660 and 1598_._338_._peg_._1661 and 1598_._338_._peg_._1662 and 1598_._338_._peg_._1663 and 1598_._338_._peg_._1664 and 1598_._338_._peg_._1665 and 1598_._338_._peg_._1714 and 1598_._338_._peg_._1721 and 1598_._338_._peg_._1741 and 1598_._338_._peg_._1775 and 1598_._338_._peg_._1780 and 1598_._338_._peg_._1982 and 1598_._338_._peg_._2007 and 1598_._338_._peg_._2008 and 1598_._338_._peg_._2054 and 1598_._338_._peg_._2080 and 1598_._338_._peg_._2096 and 1598_._338_._peg_._2097 and 1598_._338_._peg_._2108 and 1598_._338_._peg_._302 and 1598_._338_._peg_._327 and 1598_._338_._peg_._442 and 1598_._338_._peg_._443 and 1598_._338_._peg_._5 and 1598_._338_._peg_._515 and 1598_._338_._peg_._518 and 1598_._338_._peg_._530 and 1598_._338_._peg_._531 and 1598_._338_._peg_._838 and 1598_._338_._peg_._899 and 1598_._338_._peg_._900 and 1598_._338_._peg_._941 | -
rxn10258_c: isohexadecanoyl-Diacylglycerol kinase | ATP + 1,2-Diisohexadecanoyl-sn-glycerol <-> ADP + 1,2-diisohexadecanoyl-sn-glycerol 3-phosphate | cytosol | 2.7.1.107 | 1598_._338_._peg_._527 | -
rxn10225_c: isohexadecanoyl-phosphatidate cytidylyltransferase | CTP + 1,2-diisohexadecanoyl-sn-glycerol 3-phosphate <-> PPi + H+ + CDP-1,2-diisohexadecanoylglycerol | cytosol | 2.7.7.41 | 1598_._338_._peg_._356 | -
rxn10316_c: palmitoyl-lipoteichoic acid synthesis (n=24), unlinked, D-alanine substituted | 24 ATP + 24 D-Alanine + Palmitoyllipoteichoic acid (n=24), linked, unsubstituted -> 24 PPi + 24 AMP + 48 H+ + Palmitoyllipoteichoic acid (n=24), linked, D-alanine substituted | cytosol | - | 1598_._338_._peg_._1758 | -
rxn10324_c: isohexadecanoyl-lipoteichoic acid synthesis (n=24), unlinked, D-alanine substituted | 24 ATP + 24 D-Alanine + Isohexadecanoyllipoteichoic acid (n=24), linked, unsubstituted -> 24 PPi + 24 AMP + 48 H+ + Isohexadecanoyllipoteichoic acid (n=24), linked, D-alanine substituted | cytosol | - | 1598_._338_._peg_._1758 | -
rxn09989_c: Maltodextrin glucosidase (dextrin) | 5 H2O + Dextrin -> 6 D-Glucose | cytosol | - | 1598_._338_._peg_._1056 | -
rxn10305_c: anteisopentadecanoyl-lipoteichoic acid synthesis (n=24), linked, glucose substituted | 24 UDP-glucose + Anteisopentadecanoyllipoteichoic acid (n=24), linked, unsubstituted <-> 24 UDP + Anteisopentadecanoyllipoteichoic acid (n=24), linked, glucose substituted | cytosol | 2.4.1.52 | 1598_._338_._peg_._1058 or 1598_._338_._peg_._1059 | -
rxn02737_c: UDPglucosamine 4-epimerase | UDP-glucosamine <-> UDP-galactosamine | cytosol | 5.1.3.16 | 1598_._338_._peg_._1242 | -
rxn06062_c: O-Acylcarnitine acylhydrolase | H2O + O-Acylcarnitine <-> Carboxylic acid + H+ + Carnitine | cytosol | 3.1.1.28 | 1598_._338_._peg_._2075 | -
rxn07056_c: rxn07056 | H2O + Amide <-> NH3 + Carboxylic acid | cytosol | 3.5.1.1, 3.5.1.12, 3.5.1.19 | 1598_._338_._peg_._520 | -
rxn01754_c: ATP:erythritol 4-phosphotransferase | ATP + Phycite <-> ADP + D-Erythritol 4-phosphate | cytosol | 2.7.1.27 | 1598_._338_._peg_._905 | -
rxn04132_c: rxn04132 | H2O + 5-Hydroxyisourate -> CO2 + H+ + (R)-Allantoin | cytosol | - | - | -
rxn02576_c: ATP:viomycin O-phosphotransferase | ATP + Viomycin <-> ADP + H+ + O-Phosphoviomycin | cytosol | 2.7.1.103 | 1598_._338_._peg_._527 | -
rxn10257_c: anteisopentadecanoyl-Diacylglycerol kinase | ATP + 1,2-Dianteisopentadecanoyl-sn-glycerol <-> ADP + 1,2-dianteisopentadecanoyl-sn-glycerol 3-phosphate | cytosol | 2.7.1.107 | 1598_._338_._peg_._527 | -
rxn10224_c: anteisopentadecanoyl-phosphatidate cytidylyltransferase | CTP + 1,2-dianteisopentadecanoyl-sn-glycerol 3-phosphate <-> PPi + H+ + CDP-1,2-dianteisopentadecanoylglycerol | cytosol | 2.7.7.41 | 1598_._338_._peg_._356 | -
rxn10323_c: anteisopentadecanoyl-lipoteichoic acid synthesis (n=24), unlinked, D-alanine substituted | 24 ATP + 24 D-Alanine + Anteisopentadecanoyllipoteichoic acid (n=24), linked, unsubstituted -> 24 PPi + 24 AMP + 47 H+ + Anteisopentadecanoyllipoteichoic acid (n=24), linked, D-alanine substituted | cytosol | - | 1598_._338_._peg_._1758 | -
rxn03378_c: Se-Adenosylselenohomocysteine hydrolase | H2O + Se-Adenosylselenohomocysteine <-> Adenosine + Selenohomocysteine | cytosol | 3.3.1.1 | 1598_._338_._peg_._1781 | -
rxn03380_c: L-Serine hydro-lyase (adding homocysteine) | L-Serine + Selenohomocysteine <-> H2O + Selenocystathionine | cytosol | 4.2.1.22 | 1598_._338_._peg_._1882 | -
rxn06197_c: ATP:protein-L-histidine N(pi)-phosphotransferase | ATP + Protein histidine <-> ADP + H+ + Protein N-pros-phosphohistidine | cytosol | 2.7.13.1 | 1598_._338_._peg_._101 | -
rxn10303_c: isotetradecanoyl-lipoteichoic acid synthesis (n=24), linked, glucose substituted | 24 UDP-glucose + Isotetradecanoyllipoteichoic acid (n=24), linked, unsubstituted <-> 24 UDP + Isotetradecanoyllipoteichoic acid (n=24), linked, glucose substituted | cytosol | 2.4.1.52 | 1598_._338_._peg_._1058 or 1598_._338_._peg_._1059 | -
rxn06750_c: rxn06750 | CMP-N-acetylneuraminate + GM2 <-> CMP + H+ + GD2 | cytosol | 2.4.99.8 | 1598_._338_._peg_._1328 | -
rxn05445_c: 4-methyl-trans-pent-2-enoyl-ACP:NAD+ oxidoreductase (A-specific) | NADH + H+ + 4-methyl-trans-pent-2-enoyl-ACP -> NAD + 4-methyl-pentanoyl-ACP | cytosol | 1.3.1.0 | 1598_._338_._peg_._1015 or 1598_._338_._peg_._1016 | -
rxn05449_c: 12-methyl-trans-tridec-2-enoyl-ACP:NAD+ oxidoreductase (A-specific) | NADH + H+ + 12-methyl-trans-tridec-2-enoyl-ACP -> NAD + 12-methyl-tridecanoyl-ACP | cytosol | 1.3.1.0 | 1598_._338_._peg_._1015 or 1598_._338_._peg_._1016 | -
rxn06870_c: [Protein]-L-serine epimerase | Protein serine <-> [Protein]-D-serine | cytosol | 5.1.1.16 | 1598_._338_._peg_._120 | -
rxn06728_c: CMP-N-acetylneuraminate:alpha-N-acetylneuraminyl-2,3-beta-D-galactoside alpha-2,8-N-acetylneuraminyltransferase | CMP-N-acetylneuraminate + alpha-N-Acetylneuraminyl-2,3-beta-D-galactosyl-R <-> CMP + H+ + alpha-N-Acetylneuraminyl-2,8-alpha-N-acetylneuraminyl-2,3-beta-D- galactosyl-R | cytosol | 2.4.99.8 | 1598_._338_._peg_._1328 | -
rxn10306_c: isohexadecanoyl-lipoteichoic acid synthesis (n=24), linked, glucose substituted | 24 UDP-glucose + Isohexadecanoyllipoteichoic acid (n=24), linked, unsubstituted <-> 24 UDP + Isohexadecanoyllipoteichoic acid (n=24), linked, glucose substituted | cytosol | 2.4.1.52 | 1598_._338_._peg_._1058 or 1598_._338_._peg_._1059 | -
rxn02391_c: Lysolecithin 2,3-acylmutase | 3-Lysolecithin <-> 2-Lysolecithin | cytosol | 5.4.1.1 | 1598_._338_._peg_._1284 or 1598_._338_._peg_._255 | -
rxn01480_c: 3-Hydroxy-2-methylpropanoate:NAD+ oxidoreductase | NAD + 3-Hydroxyisobutyrate <-> NADH + H+ + 3-Oxo-2-methylpropanoate | cytosol | 1.1.1.31 | 1598_._338_._peg_._948 | -
rxn01241_c: Dihydrolipoamide:NAD+ oxidoreductase | NAD + Dihydrolipoamide <-> NADH + H+ + Lipoamide | cytosol | 1.8.1.4 | 1598_._338_._peg_._2021 or 1598_._338_._peg_._1799 | -
rxn08294_c: diacylglycerol kinase (n-C12:0) | ATP + 1,2-Diacyl-sn-glycerol didodecanoyl <-> ADP + 1,2-didodecanoyl-sn-glycerol 3-phosphate | cytosol | 2.7.1.107 | 1598_._338_._peg_._527 | -
rxn08306_c: CDP-diacylglycerol synthetase (n-C12:0) | CTP + 1,2-didodecanoyl-sn-glycerol 3-phosphate <-> PPi + H+ + CDP-1,2-didodecanoylglycerol | cytosol | 2.7.7.41 | 1598_._338_._peg_._356 | -
rxn08620_c: glucosyltransferase III (LPS core synthesis) | UDP-glucose + glucosyl-galactosyl-glucosyl-inner core oligosaccharide lipid A <-> UDP + glucosyl-glucosyl-galactosyl-glucosyl-inner core oligosaccharide lipid A | cytosol | - | 1598_._338_._peg_._2129 | -
rxn05447_c: 8-methyl-trans-non-2-enoyl-ACP:NAD+ oxidoreductase (A-specific) | NADH + H+ + 8-methyl-trans-non-2-enoyl-ACP -> NAD + 8-methyl-nonanoyl-ACP | cytosol | 1.3.1.0 | 1598_._338_._peg_._1015 or 1598_._338_._peg_._1016 | -
rxn03409_c: Undecaprenyl-diphospho-N-acetylmuramoyl-(N-acetylglucosamine)- | ATP + NH3 + Undecaprenyl-diphospho-N-acetylmuramoyl--N-acetylglucosamine-L-ala-D-glu-meso-2-6-diaminopimeloyl-D-ala-D-ala -> ADP + Phosphate + H+ + Undecaprenyl-diphospho-N-acetylmuramoyl-(N-acetylglucosamine)-L-alanyl-D-glutaminyl-meso-2,6-diaminopimeloyl-D-alanyl-D-alanine | cytosol | 6.3.1.2 | 1598_._338_._peg_._2081 | -
rxn10052_c: adenylate kinase (Inorganic triphosphate) | AMP + Triphosphate <-> ADP + PPi | cytosol | - | 1598_._338_._peg_._1643 | -
rxn04133_c: rxn04133 | H2O + 5-Hydroxyisourate -> CO2 + H+ + Allantoin | cytosol | - | - | -
rxn00231_c: Acetamide amidohydrolase | H2O + Acetamide -> NH3 + Acetate | cytosol | 3.5.1.4 | 1598_._338_._peg_._1249 | -
rxn09296_c: hydrogen peroxide reductase (thioredoxin) | H2O2 + trdrd -> 2 H2O + trdox | cytosol | 1.11.1.- | Thioredoxin or Thioredoxin | -
rxn05464_c: trans-Octodec-2-enoyl-ACP:NAD+ oxidoreductase (A-specific) | NADH + H+ + trans-Octodec-2-enoyl-ACP -> NAD + Octodecanoyl-ACP | cytosol | 1.3.1.0 | 1598_._338_._peg_._1015 or 1598_._338_._peg_._1016 | -
rxn10255_c: isotetradecanoyl-Diacylglycerol kinase | ATP + 1,2-Diisotetradecanoyl-sn-glycerol <-> ADP + 1,2-diisotetradecanoyl-sn-glycerol 3-phosphate | cytosol | 2.7.1.107 | 1598_._338_._peg_._527 | -
rxn10222_c: isotetradecanoyl-phosphatidate cytidylyltransferase | CTP + 1,2-diisotetradecanoyl-sn-glycerol 3-phosphate <-> PPi + H+ + CDP-1,2-diisotetradecanoylglycerol | cytosol | 2.7.7.41 | 1598_._338_._peg_._356 | -
rxn06759_c: rxn06759 | CMP-N-acetylneuraminate + GM1 <-> CMP + H+ + GD1b | cytosol | 2.4.99.8 | 1598_._338_._peg_._1328 | -
rxn08295_c: diacylglycerol kinase (n-C14:0) | ATP + 1,2-Diacyl-sn-glycerol ditetradecanoyl <-> ADP + 1,2-ditetradecanoyl-sn-glycerol 3-phosphate | cytosol | 2.7.1.107 | 1598_._338_._peg_._527 | -
rxn08307_c: CDP-diacylglycerol synthetase (n-C14:0) | CTP + 1,2-ditetradecanoyl-sn-glycerol 3-phosphate <-> PPi + H+ + CDP-1,2-ditetradecanoylglycerol | cytosol | 2.7.7.41 | 1598_._338_._peg_._356 | -
rxn00905_c: 2-dehydropantoate formaldehyde-lyase (3-methyl-2-oxobutanoate-forming) | 2-Dehydropantoate <-> Formaldehyde + 3-Methyl-2-oxobutanoate | cytosol | 2.1.2.11, 4.1.2.12 | 1598_._338_._peg_._995 | -
rxn03618_c: formaldehyde:NAD+ oxidoreductase (mycothiol-formylating) | NAD + Formaldehyde + Mycothiol <-> NADH + H+ + S-Formylmycothiol | cytosol | 1.2.1.-, 1.2.1.66 | 1598_._338_._peg_._2034 | -
rxn08298_c: diacylglycerol kinase (n-C16:1) | ATP + 1,2-Diacyl-sn-glycerol dihexadec-9-enoyl <-> ADP + 1,2-dihexadec-9-enoyl-sn-glycerol 3-phosphate | cytosol | 2.7.1.107 | 1598_._338_._peg_._527 | -
rxn08310_c: CDP-diacylglycerol synthetase (n-C16:1) | CTP + 1,2-dihexadec-9-enoyl-sn-glycerol 3-phosphate <-> PPi + H+ + CDP-1,2-dihexadec-9-enoylglycerol | cytosol | 2.7.7.41 | 1598_._338_._peg_._356 | -
rxn03891_c: trans-hexaprenyltranstransferase | Isopentenyldiphosphate + all-trans-Hexaprenyl diphosphate -> PPi + H+ + all-trans-Heptaprenyl diphosphate | cytosol | 2.5.1.-, 2.5.1.30 | - | -
rxn12008_c: rxn12008 | Isopentenyldiphosphate + all-trans-Heptaprenyl diphosphate -> PPi + H+ + Farnesylfarnesylgeraniol | cytosol | 2.5.1.- | - | -
rxn10094_c: S-adenosylmethione:2-demethylmenaquinone methyltransferase | S-Adenosyl-L-methionine + 2-Demethylmenaquinone 8 -> S-Adenosyl-homocysteine + H+ + Menaquinone 8 | cytosol | - | - | -
rxn08971_c: NADH dehydrogenase (menaquinone-8 & 0 protons) | NADH + H+ + Menaquinone 8 -> NAD + Menaquinol 8 | cytosol | 1.6.5.3 | 1598_._338_._peg_._152 | -
rxn08793_c: L-Lactate dehydrogenase (menaquinone) | L-Lactate + Menaquinone 8 -> Pyruvate + Menaquinol 8 | cytosol | 1.1.2.3 | 1598_._338_._peg_._1550 or 1598_._338_._peg_._2158 or 1598_._338_._peg_._304 or 1598_._338_._peg_._376 or 1598_._338_._peg_._636 | -
rxn13659_c: acyl-CoA dehydrogenase (isovaleryl-CoA) | NADH + H+ + Dimethylacryloyl-CoA -> NAD + Isovaleryl-CoA | cytosol | 1.3.99.10 | - | -
rxn10282_c: stearoyl-UDP-glucosyltransferase (monoglucosyl) | UDP-glucose + 1,2-Diacyl-sn-glycerol dioctadecanoyl -> UDP + Monoglucosyl-1,2 distearoylglycerol | cytosol | - | - | -
rxn10273_c: stearoyl-UDP-glucosyltransferase (diglucosyl) | UDP-glucose + Monoglucosyl-1,2 distearoylglycerol -> UDP + Diglucosyl-1,2 distearoylglycerol | cytosol | - | - | -
rxn10291_c: stearoyl-lipoteichoic acid synthesis (n=24), linked, unsubstituted | 24 CDPglycerol + Diglucosyl-1,2 distearoylglycerol -> 24 CMP + 24 H+ + Stearoyllipoteichoic acid (n=24), linked, unsubstituted | cytosol | 2.7.8.12 | - | -
rxn10300_c: stearoyl-lipoteichoic acid synthesis (n=24), linked, glucose substituted | 24 UDP-glucose + Stearoyllipoteichoic acid (n=24), linked, unsubstituted <-> 24 UDP + Stearoyllipoteichoic acid (n=24), linked, glucose substituted | cytosol | 2.4.1.52 | 1598_._338_._peg_._1058 or 1598_._338_._peg_._1059 | -
rxn10318_c: stearoyl-lipoteichoic acid synthesis (n=24), unlinked, D-alanine substituted | 24 ATP + 24 D-Alanine + Stearoyllipoteichoic acid (n=24), linked, unsubstituted -> 24 PPi + 24 AMP + 48 H+ + Stearoyllipoteichoic acid (n=24), linked, D-alanine substituted | cytosol | - | 1598_._338_._peg_._1758 | -
rxn10309_c: stearoyl-lipoteichoic acid synthesis (n=24), linked, N-acetylglucosamine substituted | 24 UDP-N-acetylglucosamine + Stearoyllipoteichoic acid (n=24), linked, unsubstituted -> 24 UDP + Stearoyllipoteichoic acid (n=24), linked, N-acetyl-D-glucosamine | cytosol | 2.7.8.- | - | -
rxn08843_c: Lysophospholipase L2 (2-acylglycerophosphoethanolamine, n-C18:0) | H+ + Glycerophosphoethanolamine + ocdca -> H2O + 2-Acyl-sn-glycero-3-phosphoethanolamine (n-C18:0) | cytosol | 3.1.1.5 | - | -
rxn09135_c: Phospholipase A1 (phosphatidylethanolamine, n-C18:0) (periplasm) | H+ + ocdca + 2-Acyl-sn-glycero-3-phosphoethanolamine (n-C18:0) -> H2O + phosphatidylethanolamine dioctadecanoyl | cytosol | 3.1.1.32 | - | -
rxn10192_c: CDP-glycerol:poly(glycerophosphate) glycerophosphotransferase | 45 CDPglycerol + N-Acetyl-beta-D-mannosaminyl-1,4-N-acetyl-D- glucosaminyldiphosphoundecaprenol -> 45 CMP + 45 H+ + Prenol-45n teichoic acid | cytosol | 2.7.8.12 | - | -
rxn10193_c: Poly(glycerol-phosphate) alpha-glucosyltransferase | 45 UDP-glucose + Prenol-45n teichoic acid <-> 45 UDP + Prenol-45n teichoic acid-glucose substituted | cytosol | 2.4.1.52 | 1598_._338_._peg_._1058 or 1598_._338_._peg_._1059 | -
rxn10191_c: D-alanine-poly(phosphoribitol) ligase | 45 ATP + 45 D-Alanine + Prenol-45n teichoic acid -> 45 PPi + 45 AMP + 90 H+ + Prenol-45n teichoic acid-alanine substituted | cytosol | 6.1.1.13 | 1598_._338_._peg_._1758 and 1598_._338_._peg_._1760 and 1598_._338_._peg_._1761 | -
rxn12224_c: 2-octaprenyl-6-methoxyphenol hydroxylase | O2 + 2-Octaprenyl-6-methoxyphenol -> H2O + 2-Octaprenyl-6-methoxy-1,4-benzoquinone | cytosol | - | - | -
rxn10284_c: anteisoheptadecanoyl-UDP-glucosyltransferase (monoglucosyl) | UDP-glucose + 1,2-Dianteisoheptadecanoyl-sn-glycerol -> UDP + Monoglucosyl-1,2 dianteisoheptadecanoylglycerol | cytosol | - | - | -
rxn10275_c: anteisoheptadecanoyl-UDP-glucosyltransferase (diglucosyl) | UDP-glucose + Monoglucosyl-1,2 dianteisoheptadecanoylglycerol -> UDP + Diglucosyl-1,2 dianteisoheptadecanoylglycerol | cytosol | - | - | -
rxn10293_c: anteisoheptadecanoyl-lipoteichoic acid synthesis (n=24), linked, unsubstituted | 24 CDPglycerol + Diglucosyl-1,2 dianteisoheptadecanoylglycerol -> 24 CMP + 24 H+ + Anteisoheptadecanoyllipoteichoic acid (n=24), linked, unsubstituted | cytosol | 2.7.8.12 | - | -
rxn10302_c: anteisoheptadecanoyl-lipoteichoic acid synthesis (n=24), linked, glucose substituted | 24 UDP-glucose + Anteisoheptadecanoyllipoteichoic acid (n=24), linked, unsubstituted <-> 24 UDP + Anteisoheptadecanoyllipoteichoic acid (n=24), linked, glucose substituted | cytosol | 2.4.1.52 | 1598_._338_._peg_._1058 or 1598_._338_._peg_._1059 | -
rxn10320_c: anteisoheptadecanoyl-lipoteichoic acid synthesis (n=24), unlinked, D-alanine substituted | 24 ATP + 24 D-Alanine + Anteisoheptadecanoyllipoteichoic acid (n=24), linked, unsubstituted -> 24 PPi + 24 AMP + 48 H+ + Anteisoheptadecanoyllipoteichoic acid (n=24), linked, D-alanine substituted | cytosol | - | 1598_._338_._peg_._1758 | -
rxn10311_c: anteisoheptadecanoyl-lipoteichoic acid synthesis (n=24), linked, N-acetylglucosamine substituted | 24 UDP-N-acetylglucosamine + Anteisoheptadecanoyllipoteichoic acid (n=24), linked, unsubstituted -> 24 UDP + Anteisoheptadecanoyllipoteichoic acid (n=24), linked, N-acetyl-D-glucosamine | cytosol | 2.7.8.- | - | -
rxn08815_c: Lysophospholipase L1 (2-acylglycerophosphoglycerol, n-C18:0) (periplasm) | H+ + ocdca + Glycerophosphoglycerol -> H2O + 1-Acyl-sn-glycero-3-phosphoglycerol octadecanoyl | cytosol | 3.1.1.5 | - | -
rxn09163_c: Phospholipase A2 (phosphatidylglycerol, n-C18:0) (periplasm) | H+ + ocdca + 1-Acyl-sn-glycero-3-phosphoglycerol octadecanoyl -> H2O + Phosphatidylglycerol dioctadecanoyl | cytosol | 3.1.1.4 | - | -
rxn10336_c: stearoyl-cardiolipin synthase | 2 Phosphatidylglycerol dioctadecanoyl -> Glycerol + Stearoylcardiolipin (B. subtilis) | cytosol | - | - | -
rxn10197_c: TECA4S | H2O + 30 UDP-glucose + 30 UDP-N-acetyl-D-galactosamine -> 30 UDP + 30 H+ + 30 UMP + tcam | cytosol | - | - | -
rxn12225_c: 2-octaprenylphenol hydroxylase | O2 + 2 2-Octaprenylphenol -> 2 2-Octaprenyl-6-hydroxyphenol | cytosol | - | - | -
rxn02268_c: (S)-2-methylbutanoyl-CoA:oxygen 2,3-oxidoreductase | 2 H2O + 2 Tiglyl-CoA -> O2 + 2 2-Methylbutyryl-CoA | cytosol | 1.3.99.2 | - | -
rxn10283_c: isoheptadecanoyl-UDP-glucosyltransferase (monoglucosyl) | UDP-glucose + 1,2-Diisoheptadecanoyl-sn-glycerol -> UDP + Monoglucosyl-1,2 diisoheptadecanoylglycerol | cytosol | - | - | -
rxn10274_c: isoheptadecanoyl-UDP-glucosyltransferase (diglucosyl) | UDP-glucose + Monoglucosyl-1,2 diisoheptadecanoylglycerol -> UDP + Diglucosyl-1,2 diisoheptadecanoylglycerol | cytosol | - | - | -
rxn10292_c: isoheptadecanoyl-lipoteichoic acid synthesis (n=24), linked, unsubstituted | 24 CDPglycerol + Diglucosyl-1,2 diisoheptadecanoylglycerol -> 24 CMP + 24 H+ + Isoheptadecanoyllipoteichoic acid (n=24), linked, unsubstituted | cytosol | 2.7.8.12 | - | -
rxn10301_c: isoheptadecanoyl-lipoteichoic acid synthesis (n=24), linked, glucose substituted | 24 UDP-glucose + Isoheptadecanoyllipoteichoic acid (n=24), linked, unsubstituted <-> 24 UDP + Isoheptadecanoyllipoteichoic acid (n=24), linked, glucose substituted | cytosol | 2.4.1.52 | 1598_._338_._peg_._1058 or 1598_._338_._peg_._1059 | -
rxn10319_c: isoheptadecanoyl-lipoteichoic acid synthesis (n=24), unlinked, D-alanine substituted | 24 ATP + 24 D-Alanine + Isoheptadecanoyllipoteichoic acid (n=24), linked, unsubstituted -> 24 PPi + 24 AMP + 48 H+ + Isoheptadecanoyllipoteichoic acid (n=24), linked, D-alanine substituted | cytosol | - | 1598_._338_._peg_._1758 | -
rxn10310_c: isoheptadecanoyl-lipoteichoic acid synthesis (n=24), linked, N-acetylglucosamine substituted | 24 UDP-N-acetylglucosamine + Isoheptadecanoyllipoteichoic acid (n=24), linked, unsubstituted -> 24 UDP + Isoheptadecanoyllipoteichoic acid (n=24), linked, N-acetyl-D-glucosamine | cytosol | 2.7.8.- | - | -
rxn06672_c: biotin-carboxyl-carrier-protein:carbon-dioxide ligase (ADP-forming) | ATP + H2CO3 + Holo-[carboxylase] <-> ADP + Phosphate + H+ + Carboxybiotin-carboxyl-carrier protein | cytosol | 6.3.4.14 | (1598_._338_._peg_._1010 or 1598_._338_._peg_._1011 or 1598_._338_._peg_._1012) and 1598_._338_._peg_._524 | -
rxn06673_c: Acetyl-CoA:carbon-dioxide ligase (ADP-forming) | Acetyl-CoA + Carboxybiotin-carboxyl-carrier protein -> Malonyl-CoA + Holo-[carboxylase] | cytosol | 6.4.1.2 | 1598_._338_._peg_._1013 and 1598_._338_._peg_._1014 | -